Galactose metabolism in Methanosalsum zhilinae (strain DSM 4017 / NBRC 107636 / OCM 62 / WeN5)
Subsystem of Path2Models BMID000000140750, a genome-scale metabolic model of Methanosalsum zhilinae (strain DSM 4017 / NBRC 107636 / OCM 62 / WeN5). It holds 6 reactions and 8 genes.
The model assigns no subsystems; reactions are grouped by the KEGG pathway of their KEGG reaction, so a group may be only a fragment of its pathway. Arrows are two-way because the pipeline did not curate directions.

- alpha-D-glucose 6-phosphate(2-) <=> alpha-D-glucose 1-phosphate(2-) in the intracellular. alpha-D-Glucose 1-phosphate 1,6-phosphomutase (EC 5.4.2.10, 5.4.2.2, 5.4.2.5, 5.4.2.6, 5.4.2.8), encoded by glmM or MetaCyc_GHPZ_1713_MONOMER.
- H(+) + diphosphate(3-) + UDP-D-glucose(2-) <=> H(+) + UTP (3-) + alpha-D-glucose 1-phosphate(2-) in the intracellular. UTP:alpha-D-glucose-1-phosphate uridylyltransferase (EC 2.7.7.9), encoded by galU or MetaCyc_GHPZ_1696_MONOMER.
- alpha-D-galactose 1-phosphate(2-) + UDP-D-glucose(2-) <=> alpha-D-glucose 1-phosphate(2-) + UDP-alpha-D-galactose in the intracellular. UDP-glucose:alpha-D-galactose-1-phosphate uridylyltransferase (EC 2.7.7.12), encoded by MZHIL_RS06985 or MetaCyc_GHPZ_1439_MONOMER.
- H(+) + diphosphate(3-) + UDP-alpha-D-galactose <=> H(+) + UTP (3-) + alpha-D-galactose 1-phosphate(2-) in the intracellular. UTP:alpha-D-galactose-1-phosphate uridylyltransferase (EC 2.7.7.10), encoded by MZHIL_RS06985.
- H(+) + alpha-D-glucose 6-phosphate(2-) + ADP <=> ATP + alpha-D-glucose in the intracellular. ATP:alpha-D-glucose 6-phosphotransferase (EC 2.7.1.1, 2.7.1.2), encoded by MZHIL_RS04180 or pfkC.
- H2O + alpha-D-glucose 6-phosphate(2-) <=> phosphate + alpha-D-glucose in the intracellular. alpha-D-Glucose 6-phosphate phosphohydrolase (EC 3.1.3.9), encoded by MZHIL_RS04180 or pfkC.

Genes: glmM, MetaCyc_GHPZ_1713_MONOMER, galU, MetaCyc_GHPZ_1696_MONOMER, MZHIL_RS06985, MetaCyc_GHPZ_1439_MONOMER, MZHIL_RS04180, pfkC